GCA_029023865.1 (dienerlab/2026_strain_course): acetoacetate degradation (to acetyl CoA)
Organism: an organism or community that the file does not name
20 reactions and 2 genes.

1. Succinyl-CoA:acetyl-CoA C-acyltransferase (rxn00598_c0), EC 2.3.1.16, 2.3.1.9
   CoA + 3-Oxoadipyl-CoA -> Acetyl-CoA + Succinyl-CoA  (cytosol)
   Genes: CP118969_1_609 or CP118969_1_855

2. Acetyl-CoA:acetyl-CoA C-acetyltransferase (rxn00178_c0), EC 2.3.1.16, 2.3.1.9
   2 Acetyl-CoA <-> CoA + Acetoacetyl-CoA  (cytosol)
   Genes: CP118969_1_609 or CP118969_1_855

3. acetyl-CoA:propanoyl-CoA 2-C-acetyltransferase (rxn00676_c0), EC 2.3.1.16, 2.3.1.9
   Acetyl-CoA + Propionyl-CoA <-> CoA + 2-Methylacetoacetyl-CoA  (cytosol)
   Genes: CP118969_1_609 or CP118969_1_855

4. butanoyl-CoA:acetyl-CoA C-butanoyltransferase (rxn00874_c0), EC 2.3.1.16, 2.3.1.9
   Acetyl-CoA + Butyryl-CoA <-> CoA + 3-Oxohexanoyl-CoA  (cytosol)
   Genes: CP118969_1_609 or CP118969_1_855

5. Octanoyl-CoA:acetyl-CoA C-acyltransferase (rxn02680_c0), EC 2.3.1.16, 2.3.1.9
   Acetyl-CoA + Octanoyl-CoA <-> CoA + 3-Oxodecanoyl-CoA  (cytosol)
   Genes: CP118969_1_609 or CP118969_1_855

6. myristoyl-CoA:acetylCoA C-myristoyltransferase (rxn02804_c0), EC 2.3.1.16, 2.3.1.9
   Acetyl-CoA + Myristoyl-CoA <-> CoA + 3-Oxopalmitoyl-CoA  (cytosol)
   Genes: CP118969_1_609 or CP118969_1_855

7. Decanoyl-CoA:acetyl-CoA C-acyltransferase (rxn03243_c0), EC 2.3.1.16, 2.3.1.9
   Acetyl-CoA + Decanoyl-CoA <-> CoA + 3-Oxododecanoyl-CoA  (cytosol)
   Genes: CP118969_1_609 or CP118969_1_855

8. Hexanoyl-CoA:acetyl-CoA C-acyltransferase (rxn03248_c0), EC 2.3.1.16, 2.3.1.9
   Acetyl-CoA + Hexanoyl-CoA <-> CoA + 3-Oxooctanoyl-CoA  (cytosol)
   Genes: CP118969_1_609 or CP118969_1_855

9. rxn03796 (rxn03796_c0), EC 2.3.1.16, 2.3.1.9
   CoA + Benzoyl acetyl-CoA <-> H+ + Acetyl-CoA + Benzoyl-CoA  (cytosol)
   Genes: CP118969_1_609 or CP118969_1_855

10. Acyl-CoA:acetyl-CoA C-acyltransferase (rxn05831_c0), EC 2.3.1.16, 2.3.1.9
   Acetyl-CoA + Acyl-CoA <-> CoA + 3-Oxoacyl-CoA  (cytosol)
   Genes: CP118969_1_609 or CP118969_1_855

11. Lauroyl-CoA:acetyl-CoA C-acyltransferase (rxn06510_c0), EC 2.3.1.16, 2.3.1.9
   Acetyl-CoA + Lauroyl-CoA <-> CoA + 3-Oxotetradecanoyl-CoA  (cytosol)
   Genes: CP118969_1_609 or CP118969_1_855

12. rxn07681 (rxn07681_c0), EC 2.3.1.16, 2.3.1.9
   Acetyl-CoA + OPC6-CoA <-> CoA + 3-Oxo-OPC8-CoA  (cytosol)
   Genes: CP118969_1_609 or CP118969_1_855

13. rxn07685 (rxn07685_c0), EC 2.3.1.16, 2.3.1.9
   Acetyl-CoA + OPC4-CoA <-> CoA + 3-Oxo-OPC6-CoA  (cytosol)
   Genes: CP118969_1_609 or CP118969_1_855

14. rxn07689 (rxn07689_c0), EC 2.3.1.16, 2.3.1.9
   Acetyl-CoA + (+)-7-Isojasmonic acid CoA <-> CoA + 3-Oxo-OPC4-CoA  (cytosol)
   Genes: CP118969_1_609 or CP118969_1_855

15. rxn07727 (rxn07727_c0), EC 2.3.1.16, 2.3.1.9
   Acetyl-CoA + (4Z,7Z,10Z,13Z,16Z,19Z)-Docosahexaenoyl-CoA <-> CoA + (6Z,9Z,12Z,15Z,18Z,21Z)-3-Oxotetracosahexa-6,9,12,15,18,21-enoyl-CoA  (cytosol)
   Genes: CP118969_1_609 or CP118969_1_855

16. rxn07743 (rxn07743_c0), EC 2.3.1.16, 2.3.1.9
   Acetyl-CoA + (4Z,7Z,10Z,13Z,16Z)-Docosapentaenoyl-CoA <-> CoA + (6Z,9Z,12Z,15Z,18Z)-3-Oxotetracosapenta-6,9,12,15,18-enoyl-CoA  (cytosol)
   Genes: CP118969_1_609 or CP118969_1_855

17. 7-methyl-3-oxo-6-octenoyl-CoA:acetyl-CoA C-acyltransferase (rxn07880_c0), EC 2.3.1.16, 2.3.1.9
   CoA + 7-Methyl-3-oxo-6-octenoyl-CoA <-> Acetyl-CoA + 5-Methylhex-4-enoyl-CoA  (cytosol)
   Genes: CP118969_1_609 or CP118969_1_855

18. 3-methylcrotonyl-CoA:acetyl-CoA C-acyltransferase (rxn07884_c0), EC 2.3.1.16, 2.3.1.9
   CoA + 5-Methyl-3-oxo-4-hexenoyl-CoA <-> H+ + Acetyl-CoA + Dimethylacryloyl-CoA  (cytosol)
   Genes: CP118969_1_609 or CP118969_1_855

19. acetyl-CoA C-acyltransferase, putative / 3-ketoacyl-CoA thiolase, putative (rxn03288_c0), EC 2.3.1.16, 2.3.1.9
   CoA + 3alpha,7alpha-Dihydroxy-5beta-24-oxocholestanoyl-CoA -> Propionyl-CoA + Chenodeoxyglycocholoyl-CoA  (cytosol)
   Genes: CP118969_1_609 or CP118969_1_855

20. 3-ketoacyl-CoA thiolase (rxn08767_c0), EC 2.3.1.16, 2.3.1.9
   CoA + 3-Oxostearoyl-CoA -> H+ + Acetyl-CoA + Palmitoyl-CoA  (cytosol)
   Genes: CP118969_1_609 or CP118969_1_855